Alanine, aspartate and glutamate metabolism in Levilactobacillus brevis
Subsystem of Lactobacillus brevis strain SF15B (Tjmoutinho/Lactobacillus), a genome-scale metabolic model of Levilactobacillus brevis. It holds 11 reactions and 12 genes.
The model file names no subsystems; reactions are grouped by the subsystem or pathway that their identifiers have in BiGG, VMH, KEGG or MetaCyc, so a group may be only a fragment of its pathway.

1. Succinate-semialdehyde:NADP+ oxidoreductase, EC 1.2.1.16, 1.2.1.79
   H2O + NADP + 4-Oxobutanoate → NADPH + Succinate + 2 H+  (cytosol)
   Genes: 1580_._168_._peg_._66

2. N-Acetyl-L-aspartate amidohydrolase, EC 3.5.1.15
   H2O + N-Acetyl-L-aspartate ⇌ Acetate + L-Aspartate  (cytosol)
   Genes: 1580_._168_._peg_._2241

3. L-aspartate:L-glutamine amido-ligase (AMP-forming), EC 6.3.5.4
   H2O + ATP + L-Aspartate + L-Glutamine → PPi + AMP + L-Glutamate + 2 H+ + L-Asparagine  (cytosol)
   Genes: 1580_._168_._peg_._1108

4. L-Glutamate:ammonia ligase (ADP-forming), EC 6.3.1.2
   ATP + NH3 + L-Glutamate → ADP + Phosphate + L-Glutamine + H+  (cytosol)
   Genes: 1580_._168_._peg_._2052

5. L-Aspartate:2-oxoglutarate aminotransferase, EC 2.6.1.1
   2-Oxoglutarate + L-Aspartate ⇌ L-Glutamate + Oxaloacetate  (cytosol)
   Genes: 1580_._168_._peg_._1412 or 1580_._168_._peg_._1494

6. L-glutamate 1-carboxy-lyase (4-aminobutanoate-forming), EC 4.1.1.15
   L-Glutamate + H+ → CO2 + GABA  (cytosol)
   Genes: 1580_._168_._peg_._147 or 1580_._168_._peg_._938

7. L-Asparagine amidohydrolase, EC 3.5.1.1, 3.5.1.38
   H2O + L-Asparagine → NH3 + L-Aspartate  (cytosol)
   Genes: 1580_._168_._peg_._949

8. L-Aspartate:ammonia ligase (AMP-forming), EC 6.3.1.1, 6.3.5.4
   ATP + NH3 + L-Aspartate → PPi + AMP + 2 H+ + L-Asparagine  (cytosol)
   Genes: 1580_._168_._peg_._2207

9. Succinate-semialdehyde:NAD+ oxidoreductase, EC 1.2.1.16, 1.2.1.24
   H2O + NAD + 4-Oxobutanoate → NADH + Succinate + 2 H+  (cytosol)
   Genes: 1580_._168_._peg_._66

10. Carbon-dioxide:ammonia ligase (ADP-forming,carbamate-phosphorylating), EC 6.3.4.16, 6.3.4.16-
   H2O + 2 ATP + CO2 + NH3 ⇌ 2 ADP + Phosphate + 3 H+ + Carbamoylphosphate  (cytosol)
   Genes: 1580_._168_._peg_._692

11. L-Alanine:NAD+ oxidoreductase (deaminating), EC 1.4.1.1
   H2O + NAD + L-Alanine ⇌ NADH + NH3 + Pyruvate + H+  (cytosol)
   Genes: 1580_._168_._peg_._1989